One subsystem of AGORA2 Mycobacterium abscessus 5S 0921, a genome-scale metabolic model of Mycobacterium abscessus 5S 0921, version 2.01: 3 reactions and 10 genes.
Reactions are grouped by the subsystem they have in other AGORA2 strains.

- 2 proton + 2 superoxide => Hydrogen peroxide + O2 in the cytoplasm. Superoxide Dismutase (EC 1.15.1.1), encoded by HK06_RS04975 or HK06_RS03890. KEGG R00275; MetaNetX MNXR104498.
- Hydrogen peroxide + Reduced thioredoxin => 2 Water + Oxidized thioredoxin in the cytoplasm. hydrogen peroxide reductase (thioredoxin) (EC 1.11.1.7), encoded by HK06_RS22535 or HK06_RS14145. MetaNetX MNXR84323.
- 2 Hydrogen peroxide => 2 Water + O2 in the cytoplasm. Hydrogen-Peroxide:Hydrogen-Peroxide Oxidoreductase Ec:1.11.1.6, encoded by HK06_RS05545 or HK06_RS05550 or HK06_RS15625 or HK06_RS15325 or HK06_RS24280 or HK06_RS18465. MetaNetX MNXR1045.

Genes: HK06_RS04975, HK06_RS03890, HK06_RS22535, HK06_RS14145, HK06_RS05545, HK06_RS05550, HK06_RS15625, HK06_RS15325, HK06_RS24280, HK06_RS18465

Subsystem: ROS detoxification